Model Exported from COBRA Toolbox (emilpaulitz/PCM): Nucleotide metabolism
Organism: an organism or community that the file does not name
75 reactions and 13 genes.

- adenylo-succinate + 1.83415 prot_G00062 => Adenosine 5-monophosphate + Fumarate in the chloroplast. N6-(1,2-dicarboxyethyl)AMP AMP-lyase (fumarate-forming) (EC 4.3.2.2), encoded by ATAre_1_1G41030. Rhea 16853, 16854; KEGG R01083; MetaNetX MNXR190613.
- Adenosine 5-monophosphate + Adenosine 5-triphosphate + 0.0171976 prot_G01242 => 2 Adenosine 5-diphosphate in the chloroplast. ATP:AMP phosphotransferase (EC 2.7.4.3), encoded by ATAre_1_5G35080. Rhea 12973, 12974; KEGG R00127; MetaNetX MNXR95450.
- 2 Adenosine 5-diphosphate + 0.0171976 prot_G01242 => Adenosine 5-monophosphate + Adenosine 5-triphosphate in the chloroplast. ATP:AMP phosphotransferase (reversible) (EC 2.7.4.3), encoded by ATAre_1_5G35080. Rhea 12973, 12974; KEGG R00127; MetaNetX MNXR95450.
- Adenosine 5-monophosphate + H2O, water + H+, proton + 0.448197 prot_standard => Inosine 5-Monophosphate + Ammonia in the chloroplast. AMP aminohydrolase (EC 3.5.4.17, 3.5.4.6), no gene assigned. Rhea 14777, 14778; KEGG R00181; MetaNetX MNXR190279. Evidence and GPR from Uniprot or BRENDA
- H2O, water + H+, proton + Inosine 5-Monophosphate + Nicotinamide adenine dinucleotide + 0.448197 prot_standard => Nicotinamide adenine dinucleotide - reduced + Xanthosine 5'-phosphate in the chloroplast. IMP:NAD+ oxidoreductase (EC 1.1.1.205), no gene assigned. Rhea 11708, 11709; KEGG R01130; MetaNetX MNXR188253. Evidence and GPR from Uniprot or BRENDA
- Nicotinamide adenine dinucleotide - reduced + Xanthosine 5'-phosphate + 0.448197 prot_standard => H2O, water + H+, proton + Inosine 5-Monophosphate + Nicotinamide adenine dinucleotide in the chloroplast. IMP:NAD+ oxidoreductase (reversible) (EC 1.1.1.205), no gene assigned. Rhea 11708, 11709; KEGG R01130; MetaNetX MNXR188253. Evidence and GPR from Uniprot or BRENDA
- H2O, water + Adenosine 5-triphosphate + 0.448197 prot_standard => Adenosine 5-monophosphate + Diphosphate, Pyrophosphate + H+, proton in the chloroplast. ATP pyrophosphohydrolase (EC 3.1.4.1, 3.6.1.8, 3.6.1.9), no gene assigned. Rhea 14245, 14246; KEGG R00087; MetaNetX MNXR145807.
- Adenosine 5-monophosphate + H2O, water + 0.448197 prot_standard => Orthophosphate + Adenosine in the chloroplast. adenosine 5'-monophosphate phosphohydrolase (EC 3.1.3.5), no gene assigned. Rhea 29375, 29376; KEGG R00183; MetaNetX MNXR188533. Evidence and GPR from Uniprot or BRENDA
- Adenosine 5-triphosphate + Adenosine + 0.448197 prot_standard => Adenosine 5-monophosphate + Adenosine 5-diphosphate + H+, proton in the chloroplast. ATP:adenosine 5'-phosphotransferase (EC 2.7.1.20), no gene assigned. Rhea 20824, 20825; KEGG R00185; MetaNetX MNXR190585. Evidence and GPR from Uniprot or BRENDA
- Adenosine 5-monophosphate + Diphosphate, Pyrophosphate + 0.0271564 prot_P31166 => Adenine + 5-Phosphoribosyl 1-pyrophosphate in the chloroplast. AMP:diphosphate phospho-D-ribosyltransferase (EC 2.4.2.7), encoded by At1g27450. Rhea 16609, 16610; KEGG R00190; MetaNetX MNXR190607.
- Adenine + 5-Phosphoribosyl 1-pyrophosphate + 0.785876 prot_P31166 => Adenosine 5-monophosphate + Diphosphate, Pyrophosphate in the chloroplast. AMP:diphosphate phospho-D-ribosyltransferase (reversible) (EC 2.4.2.7), encoded by At1g27450. Rhea 16609, 16610; KEGG R00190; MetaNetX MNXR190607.
- Diphosphate, Pyrophosphate + Uridine 5-phosphate + 1.46607 prot_Q9M336 => 5-Phosphoribosyl 1-pyrophosphate + Uracil in the chloroplast. UMP:diphosphate phospho-alpha-D-ribosyltransferase (EC 2.4.2.9), encoded by At3g53900. Rhea 13017, 13018; KEGG R00966; MetaNetX MNXR198519.
- 5-Phosphoribosyl 1-pyrophosphate + Uracil + 1.46607 prot_Q9M336 => Diphosphate, Pyrophosphate + Uridine 5-phosphate in the chloroplast. UMP:diphosphate phospho-alpha-D-ribosyltransferase (reversible) (EC 2.4.2.9), encoded by At3g53900. Rhea 13017, 13018; KEGG R00966; MetaNetX MNXR198519.
- Adenosine 5-triphosphate + Uridine 5-phosphate + 1.17539 prot_Q9LSA9 => Adenosine 5-diphosphate + Uridine diphosphate in the chloroplast. ATP:UMP phosphotransferase (EC 2.7.4.14, 2.7.4.22), encoded by At3g18680. Rhea 24400, 24401; KEGG R00158; MetaNetX MNXR188974.
- Adenosine 5-diphosphate + Uridine diphosphate + 1.17539 prot_Q9LSA9 => Adenosine 5-triphosphate + Uridine 5-phosphate in the chloroplast. ATP:UMP phosphotransferase (reversible) (EC 2.7.4.14, 2.7.4.22), encoded by At3g18680. Rhea 24400, 24401; KEGG R00158; MetaNetX MNXR188974.
- Adenosine 5-triphosphate + Uridine diphosphate + 0.00284732 prot_G01474 => Adenosine 5-diphosphate + Uridine triphosphate in the chloroplast. ATP:UDP phosphotransferase (EC 2.7.4.6), encoded by ATAre_1_5G61000. Rhea 25098, 25099; KEGG R00156; MetaNetX MNXR188501.
- Adenosine 5-diphosphate + 2 H+, proton + Guanosine diphosphate + 0.126103 prot_Q94JM2 => Adenosine 5-triphosphate + GMP in the chloroplast. ATP:GMP phosphotransferase (reversible) (EC 2.7.4.8), encoded by At3g06200. Rhea 20780, 20781; KEGG R00332; MetaNetX MNXR188119. Imported from aragem model, gpr from Uniprot
- Adenosine 5-triphosphate + Guanosine diphosphate + 0.00284732 prot_G01474 => Adenosine 5-diphosphate + Guanosine triphosphate in the chloroplast. ATP:GDP phosphotransferase (EC 2.7.4.6), encoded by ATAre_1_5G61000. Rhea 27686, 27687; KEGG R00330; MetaNetX MNXR190718.
- Adenosine 5-diphosphate + CDP + 0.448197 prot_standard => Adenosine 5-triphosphate + Cytidine 5-monophosphate in the chloroplast. ATP:CMP phosphotransferase (reversible) (EC 2.7.4.14, 2.7.4.25), no gene assigned. Rhea 11600, 11601; KEGG R00512; MetaNetX MNXR190870. Imported from aragem model, gpr from Uniprot
- Adenosine 5-triphosphate + GMP + 0.126103 prot_Q94JM2 => Adenosine 5-diphosphate + 2 H+, proton + Guanosine diphosphate in the chloroplast. ATP:GMP phosphotransferase (EC 2.7.4.8), encoded by At3g06200. Rhea 20780, 20781; KEGG R00332; MetaNetX MNXR188119. Imported from aragem model, gpr from Uniprot
- Adenosine 5-diphosphate + ITP + 0.00284732 prot_G01474 => Adenosine 5-triphosphate + H+, proton + IDP in the chloroplast. ATP:IDP phosphotransferase (reversible) (EC 2.7.4.6), encoded by ATAre_1_5G61000. Rhea 30347, 30348; KEGG R00722; MetaNetX MNXR189751.
- Adenosine 5-triphosphate + Cytidine 5-monophosphate + 0.448197 prot_standard => Adenosine 5-diphosphate + CDP in the chloroplast. ATP:CMP phosphotransferase (EC 2.7.4.14, 2.7.4.25), no gene assigned. Rhea 11600, 11601; KEGG R00512; MetaNetX MNXR190870. Imported from aragem model, gpr from Uniprot
- Adenosine 5-diphosphate + Thioredoxin + 0.448197 prot_standard => H2O, water + dADP + Thioredoxin disulfide in the chloroplast. 2'-deoxyadenosine 5'-diphosphate:oxidized-thioredoxin 2'-oxidoreductase (EC 1.17.4.1), no gene assigned. KEGG R02017; MetaNetX MNXR146315. Evidence and GPR from Uniprot or BRENDA
- H2O, water + Guanosine triphosphate + 0.448197 prot_standard => Orthophosphate + H+, proton + Guanosine diphosphate in the chloroplast. GTP phosphohydrolase (EC 3.6.1.5, 3.6.5.1, 3.6.5.2, 3.6.5.3), no gene assigned. Rhea 19669, 19670; KEGG R00335; MetaNetX MNXR188537. Imported from aragem model, gpr from Uniprot
- Adenosine 5-triphosphate + H+, proton + IDP + 0.00284732 prot_G01474 => Adenosine 5-diphosphate + ITP in the chloroplast. ATP:IDP phosphotransferase (EC 2.7.4.6), encoded by ATAre_1_5G61000. Rhea 30347, 30348; KEGG R00722; MetaNetX MNXR189751.
- Adenosine 5-diphosphate + dTTP + 0.00342846 prot_O49203 => Adenosine 5-triphosphate + H+, proton + dTDP in the chloroplast. ATP:dTDP phosphotransferase (reversible) (EC 2.7.4.6), encoded by At4g11010. Rhea 27682, 27683; KEGG R02093; MetaNetX MNXR101937.
- Adenosine 5-triphosphate + Cytidine + 0.0537798 prot_Q9LK34 => Adenosine 5-diphosphate + H+, proton + Cytidine 5-monophosphate in the chloroplast. ATP:cytidine 5'-phosphotransferase (EC 2.7.1.213, 2.7.1.48), encoded by At3g27190. Rhea 24674, 24675; KEGG R00513; MetaNetX MNXR190860. Imported from aragem model, gpr from Uniprot
- Adenosine 5-diphosphate + dTTP + 0.00343365 prot_Q8LAH8 => Adenosine 5-triphosphate + H+, proton + dTDP in the chloroplast. ATP:dTDP phosphotransferase (reversible) (EC 2.7.4.6), encoded by At4g23900. Rhea 27682, 27683; KEGG R02093; MetaNetX MNXR101937.
- Adenosine 5-triphosphate + Cytidine + 0.053998 prot_Q9FKS0 => Adenosine 5-diphosphate + H+, proton + Cytidine 5-monophosphate in the chloroplast. ATP:cytidine 5'-phosphotransferase (EC 2.7.1.213, 2.7.1.48), encoded by At5g40870. Rhea 24674, 24675; KEGG R00513; MetaNetX MNXR190860. Imported from aragem model, gpr from Uniprot
- Adenosine 5-diphosphate + dTTP + 0.00340394 prot_O64903 => Adenosine 5-triphosphate + H+, proton + dTDP in the chloroplast. ATP:dTDP phosphotransferase (reversible) (EC 2.7.4.6), encoded by At5g63310. Rhea 27682, 27683; KEGG R02093; MetaNetX MNXR101937.
- Adenosine 5-triphosphate + CDP + 0.00284732 prot_G01474 => Adenosine 5-diphosphate + Cytidine triphosphate in the chloroplast. ATP:CDP phosphotransferase (EC 2.7.4.6), encoded by ATAre_1_5G61000. Rhea 25237, 25238; KEGG R00570; MetaNetX MNXR188503.
- Adenosine 5-diphosphate + dCTP + 0.00342846 prot_O49203 => Adenosine 5-triphosphate + H+, proton + dCDP in the chloroplast. ATP:dCDP phosphotransferase (reversible) (EC 2.7.4.6), encoded by At4g11010. Rhea 27678, 27679; KEGG R02326; MetaNetX MNXR101939.
- Adenosine 5-triphosphate + Uridine + 0.0537798 prot_Q9LK34 => Adenosine 5-diphosphate + H+, proton + Uridine 5-phosphate in the chloroplast. ATP:uridine 5'-phosphotransferase (EC 2.7.1.213, 2.7.1.48), encoded by At3g27190. Rhea 16825, 16826; KEGG R00964; MetaNetX MNXR188986. Imported from aragem model, gpr from Uniprot
- Adenosine 5-diphosphate + dCTP + 0.00343365 prot_Q8LAH8 => Adenosine 5-triphosphate + H+, proton + dCDP in the chloroplast. ATP:dCDP phosphotransferase (reversible) (EC 2.7.4.6), encoded by At4g23900. Rhea 27678, 27679; KEGG R02326; MetaNetX MNXR101939.
- Adenosine 5-triphosphate + Uridine + 0.053998 prot_Q9FKS0 => Adenosine 5-diphosphate + H+, proton + Uridine 5-phosphate in the chloroplast. ATP:uridine 5'-phosphotransferase (EC 2.7.1.213, 2.7.1.48), encoded by At5g40870. Rhea 16825, 16826; KEGG R00964; MetaNetX MNXR188986. Imported from aragem model, gpr from Uniprot
- Adenosine 5-diphosphate + dCTP + 0.00340394 prot_O64903 => Adenosine 5-triphosphate + H+, proton + dCDP in the chloroplast. ATP:dCDP phosphotransferase (reversible) (EC 2.7.4.6), encoded by At5g63310. Rhea 27678, 27679; KEGG R02326; MetaNetX MNXR101939.
- Adenosine 5-triphosphate + dADP + 0.00284732 prot_G01474 => Adenosine 5-diphosphate + dATP in the chloroplast. ATP:dADP phosphotransferase (EC 2.7.4.6), encoded by ATAre_1_5G61000. Rhea 27674, 27675; KEGG R01137; MetaNetX MNXR101940.
- Adenosine 5-diphosphate + dUTP + 0.00342846 prot_O49203 => Adenosine 5-triphosphate + dUDP in the chloroplast. ATP:dUDP phosphotransferase (reversible) (EC 2.7.4.6), encoded by At4g11010. Rhea 28582, 28583; KEGG R02331; MetaNetX MNXR101938.
- Adenosine 5-triphosphate + H+, proton + Guanosine + 0.448197 prot_standard => Adenosine 5-diphosphate + GMP in the chloroplast. ATP:guanosine 5'-phosphotransferase (EC 2.7.1.73), no gene assigned. Rhea 27710, 27711; KEGG R01228; MetaNetX MNXR188159. Evidence and GPR from Uniprot or BRENDA
- Adenosine 5-diphosphate + dUTP + 0.00343365 prot_Q8LAH8 => Adenosine 5-triphosphate + dUDP in the chloroplast. ATP:dUDP phosphotransferase (reversible) (EC 2.7.4.6), encoded by At4g23900. Rhea 28582, 28583; KEGG R02331; MetaNetX MNXR101938.
- Adenosine 5-triphosphate + Xanthosine 5'-phosphate + Ammonia + 0.448197 prot_standard => Adenosine 5-monophosphate + Diphosphate, Pyrophosphate + 2 H+, proton + GMP in the chloroplast. xanthosine-5'-phosphate:ammonia ligase (AMP-forming) (EC 6.3.5.2), no gene assigned. Rhea 18301, 18302; KEGG R01230; MetaNetX MNXR188147. Evidence and GPR from Uniprot or BRENDA
- H2O, water + H+, proton + dCMP + 0.448197 prot_standard => dUMP + Ammonia in the chloroplast. dCMP aminohydrolase (EC 3.5.4.12), no gene assigned. Rhea 22924, 22925; KEGG R01663; MetaNetX MNXR155691. Evidence and GPR from Uniprot or BRENDA
- Nicotinamide adenine dinucleotide phosphate - reduced + H+, proton + 5,10-Methylenetetrahydrofolate + dUMP + 0.448197 prot_standard => Nicotinamide adenine dinucleotide phosphate + 5,6,7,8-Tetrahydrofolate + dTMP in the chloroplast. 5,10-methylenetetrahydrofolate,NADPH:dUMP C-methyltransferase (EC 2.1.1.148), no gene assigned. Rhea 29043, 29044; KEGG R06613; MetaNetX MNXR188918. Evidence and GPR from Uniprot or BRENDA
- Adenosine 5-triphosphate + H+, proton + dTMP + 0.448197 prot_standard => Adenosine 5-diphosphate + dTDP in the chloroplast. ATP:dTMP phosphotransferase (EC 2.7.4.12, 2.7.4.9), no gene assigned. Rhea 13517, 13518; KEGG R02094; MetaNetX MNXR97804. Imported from aragem model, gpr from Uniprot
- Adenosine 5-diphosphate + dUTP + 0.00340394 prot_O64903 => Adenosine 5-triphosphate + dUDP in the chloroplast. ATP:dUDP phosphotransferase (reversible) (EC 2.7.4.6), encoded by At5g63310. Rhea 28582, 28583; KEGG R02331; MetaNetX MNXR101938.
- H2O, water + Adenosine 5-triphosphate + Glutamine + Xanthosine 5'-phosphate + 0.448197 prot_standard => Adenosine 5-monophosphate + Diphosphate, Pyrophosphate + Glutamate + 2 H+, proton + GMP in the chloroplast. xanthosine-5'-phosphate:L-glutamine amido-ligase (AMP-forming) (EC 6.3.5.2), no gene assigned. Rhea 11680, 11681; KEGG R01231; MetaNetX MNXR188149. Evidence and GPR from Uniprot or BRENDA
- Adenosine 5-triphosphate + H+, proton + dGDP + 0.00342846 prot_O49203 => Adenosine 5-diphosphate + dGTP in the chloroplast. ATP:dGDP phosphotransferase (EC 2.7.4.6), encoded by At4g11010. Rhea 27690, 27691; KEGG R01857; MetaNetX MNXR96118.
- Adenosine 5-triphosphate + H+, proton + dGDP + 0.00343365 prot_Q8LAH8 => Adenosine 5-diphosphate + dGTP in the chloroplast. ATP:dGDP phosphotransferase (EC 2.7.4.6), encoded by At4g23900. Rhea 27690, 27691; KEGG R01857; MetaNetX MNXR96118.
- Adenosine 5-triphosphate + H+, proton + dGDP + 0.00340394 prot_O64903 => Adenosine 5-diphosphate + dGTP in the chloroplast. ATP:dGDP phosphotransferase (EC 2.7.4.6), encoded by At5g63310. Rhea 27690, 27691; KEGG R01857; MetaNetX MNXR96118.
- H2O, water + H+, proton + Cytidine + 0.448197 prot_standard => Uridine + Ammonia in the chloroplast. cytidine aminohydrolase (EC 3.5.4.5), no gene assigned. Rhea 16069, 16070; KEGG R01878; MetaNetX MNXR190856. Evidence and GPR from Uniprot or BRENDA
- Uridine + Guanosine triphosphate + 4.70573 prot_Q9LK34 => H+, proton + Uridine 5-phosphate + Guanosine diphosphate in the chloroplast. GTP:uridine 5'-phosphotransferase (EC 2.7.1.48), encoded by At3g27190. Rhea 27650, 27651; KEGG R00968; MetaNetX MNXR188988. Imported from aragem model, gpr from Uniprot
- 3 H+, proton + Thioredoxin + Guanosine diphosphate + 0.448197 prot_standard => H2O, water + Thioredoxin disulfide + dGDP in the chloroplast. 2'-deoxyguanosine 5'-diphosphate:oxidized-thioredoxin 2'-oxidoreductase (EC 1.17.4.1), no gene assigned. KEGG R02019; MetaNetX MNXR146321. Evidence and GPR from Uniprot or BRENDA
- H2O, water + Cytidine 5-monophosphate + 0.448197 prot_standard => Orthophosphate + Cytidine in the chloroplast. cytidine-5'-monophosphate phosphohydrolase (EC 3.1.3.5, 3.1.3.91), no gene assigned. Rhea 29367, 29368; KEGG R00511; MetaNetX MNXR188531. Evidence and GPR from Uniprot or BRENDA
- Cytidine + Guanosine triphosphate + 4.70573 prot_Q9LK34 => H+, proton + Cytidine 5-monophosphate + Guanosine diphosphate in the chloroplast. GTP:cytidine 5'-phosphotransferase (EC 2.7.1.48), encoded by At3g27190. Rhea 28162, 28163; KEGG R00517; MetaNetX MNXR190862. Imported from aragem model, gpr from Uniprot
- 3 H+, proton + CDP + Thioredoxin + 0.448197 prot_standard => H2O, water + Thioredoxin disulfide + dCDP in the chloroplast. 2'-deoxycytidine diphosphate:oxidized-thioredoxin 2'-oxidoreductase (EC 1.17.4.1), no gene assigned. KEGG R02024; MetaNetX MNXR146327. Evidence and GPR from Uniprot or BRENDA
- H2O, water + Uridine 5-phosphate + 0.448197 prot_standard => Orthophosphate + Uridine in the chloroplast. uridine 5'-monophosphate phosphohydrolase (EC 3.1.3.5), no gene assigned. Rhea 29359, 29360; KEGG R00963; MetaNetX MNXR188529. Evidence and GPR from Uniprot or BRENDA
- Uridine + Guanosine triphosphate + 4.72483 prot_Q9FKS0 => H+, proton + Uridine 5-phosphate + Guanosine diphosphate in the chloroplast. GTP:uridine 5'-phosphotransferase (EC 2.7.1.48), encoded by At5g40870. Rhea 27650, 27651; KEGG R00968; MetaNetX MNXR188988. Imported from aragem model, gpr from Uniprot
- Adenosine 5-triphosphate + H+, proton + dTDP + 0.0486281 prot_O49203 => Adenosine 5-diphosphate + dTTP in the chloroplast. ATP:dTDP phosphotransferase (EC 2.7.4.6), encoded by At4g11010. Rhea 27682, 27683; KEGG R02093; MetaNetX MNXR101937.
- Adenosine 5-triphosphate + H+, proton + dTDP + 0.0487018 prot_Q8LAH8 => Adenosine 5-diphosphate + dTTP in the chloroplast. ATP:dTDP phosphotransferase (EC 2.7.4.6), encoded by At4g23900. Rhea 27682, 27683; KEGG R02093; MetaNetX MNXR101937.
- Adenosine 5-triphosphate + H+, proton + dTDP + 0.0482804 prot_O64903 => Adenosine 5-diphosphate + dTTP in the chloroplast. ATP:dTDP phosphotransferase (EC 2.7.4.6), encoded by At5g63310. Rhea 27682, 27683; KEGG R02093; MetaNetX MNXR101937.
- Adenosine 5-triphosphate + H+, proton + Deoxyuridine + 0.448197 prot_standard => Adenosine 5-diphosphate + dUMP in the chloroplast. ATP:deoxyuridine 5'-phosphotransferase (EC 2.7.1.145, 2.7.1.21), no gene assigned. Rhea 28206, 28207; KEGG R02099; MetaNetX MNXR97817. Imported from aragem model, gpr from Uniprot
- H2O, water + H+, proton + dUTP + 0.448197 prot_standard => Diphosphate, Pyrophosphate + dUMP in the chloroplast. dUTP nucleotidohydrolase (EC 3.6.1.23), no gene assigned. Rhea 10248, 10249; KEGG R02100; MetaNetX MNXR97822. Evidence and GPR from Uniprot or BRENDA
- Adenosine 5-triphosphate + H+, proton + dCDP + 0.0674371 prot_O49203 => Adenosine 5-diphosphate + dCTP in the chloroplast. ATP:dCDP phosphotransferase (EC 2.7.4.6), encoded by At4g11010. Rhea 27678, 27679; KEGG R02326; MetaNetX MNXR101939.
- H2O, water + dCTP + 0.448197 prot_standard => 3 H+, proton + dUTP + Ammonia in the chloroplast. dCTP aminohydrolase (EC 3.5.4.13), no gene assigned. Rhea 22680, 22681; KEGG R02325; MetaNetX MNXR155694. Evidence and GPR from Uniprot or BRENDA
- Adenosine 5-triphosphate + H+, proton + dCDP + 0.0675393 prot_Q8LAH8 => Adenosine 5-diphosphate + dCTP in the chloroplast. ATP:dCDP phosphotransferase (EC 2.7.4.6), encoded by At4g23900. Rhea 27678, 27679; KEGG R02326; MetaNetX MNXR101939.
- Adenosine 5-triphosphate + H+, proton + dCDP + 0.0669549 prot_O64903 => Adenosine 5-diphosphate + dCTP in the chloroplast. ATP:dCDP phosphotransferase (EC 2.7.4.6), encoded by At5g63310. Rhea 27678, 27679; KEGG R02326; MetaNetX MNXR101939.
- H2O, water + H+, proton + Deoxycytidine + 0.448197 prot_standard => Deoxyuridine + Ammonia in the chloroplast. deoxycytidine aminohydrolase (EC 3.5.4.5), no gene assigned. Rhea 13433, 13434; KEGG R02485; MetaNetX MNXR97207. Evidence and GPR from Uniprot or BRENDA
- Formate + Uridine triphosphate + H+, proton + 0.448197 prot_standard => H2O, water + dUTP + CO2, carbon dioxide in the chloroplast. UTP:formate 2'-oxidoreductase (EC 1.1.98.6), no gene assigned. Rhea 51628, 51629; KEGG R11635; MetaNetX MNXR123408. Evidence and GPR from Uniprot or BRENDA
- H2O, water + GMP + 0.448197 prot_standard => Orthophosphate + 2 H+, proton + Guanosine in the chloroplast. guanosine 5'-monophosphate phosphohydrolase (EC 3.1.3.5), no gene assigned. Rhea 27714, 27715; KEGG R01227; MetaNetX MNXR188143. Evidence and GPR from Uniprot or BRENDA
- Cytidine + Guanosine triphosphate + 4.72483 prot_Q9FKS0 => H+, proton + Cytidine 5-monophosphate + Guanosine diphosphate in the chloroplast. GTP:cytidine 5'-phosphotransferase (EC 2.7.1.48), encoded by At5g40870. Rhea 28162, 28163; KEGG R00517; MetaNetX MNXR190862. Imported from aragem model, gpr from Uniprot
- Adenosine 5-triphosphate + dUDP + 0.00342846 prot_O49203 => Adenosine 5-diphosphate + dUTP in the chloroplast. ATP:dUDP phosphotransferase (EC 2.7.4.6), encoded by At4g11010. Rhea 28582, 28583; KEGG R02331; MetaNetX MNXR101938.
- Adenosine 5-triphosphate + dUDP + 0.00343365 prot_Q8LAH8 => Adenosine 5-diphosphate + dUTP in the chloroplast. ATP:dUDP phosphotransferase (EC 2.7.4.6), encoded by At4g23900. Rhea 28582, 28583; KEGG R02331; MetaNetX MNXR101938.
- Adenosine 5-triphosphate + dUDP + 0.00340394 prot_O64903 => Adenosine 5-diphosphate + dUTP in the chloroplast. ATP:dUDP phosphotransferase (EC 2.7.4.6), encoded by At5g63310. Rhea 28582, 28583; KEGG R02331; MetaNetX MNXR101938.
- Uridine diphosphate + Thioredoxin + 0.448197 prot_standard => H2O, water + Thioredoxin disulfide + dUDP in the chloroplast. 2'-deoxyuridine 5'-diphosphate:oxidized-thioredoxin 2'-oxidoreductase (EC 1.17.4.1), no gene assigned. KEGG R02018; MetaNetX MNXR146333. Evidence and GPR from Uniprot or BRENDA
- adenylo-succinate + 1.85504 prot_G00967 => Adenosine 5-monophosphate + Fumarate in the chloroplast. N6-(1,2-dicarboxyethyl)AMP AMP-lyase (fumarate-forming) (EC 4.3.2.2), encoded by ATAre_1_4G25660. Rhea 16853, 16854; KEGG R01083; MetaNetX MNXR190613.